AGORA2 Bacillus wiedmannii BAG2X1 2: genome-scale metabolic model of Bacillus wiedmannii BAG2X1 2 (version 2.01)
AGORA2 reconstructs the metabolism of human-associated microbes: drafts from KBase/ModelSEED refined with the DEMETER pipeline (Heinken et al. 2023, PMID 36658342).

The model has 1578 reactions, 1299 metabolites and 1233 genes. Metabolites by compartment: cytosol 1125, extracellular space 174.

Subsystems (reactions, genes):
- Transport, extracellular: 194, 232
- Exchange/demand reaction: 193, 120
- Glycerophospholipid metabolism: 189, 36
- Fatty acid synthesis: 127, 25
- Cell wall biosynthesis: 72, 40
- Nucleotide interconversion: 71, 49
- Valine, leucine, and isoleucine metabolism: 43, 44
- Arginine and proline metabolism: 33, 39
- Glycolysis/gluconeogenesis: 33, 40
- Methionine and cysteine metabolism: 29, 37
- Reactions with no subsystem: 26, 56
- Ubiquinone and other terpenoid-quinone biosynthesis: 25, 11
- Folate metabolism: 24, 21
- Citric acid cycle: 23, 23
- Starch and sucrose metabolism: 23, 12
- Pyrimidine synthesis: 21, 17
- Glycine, serine, alanine, and threonine metabolism: 20, 28
- Pentose phosphate pathway: 20, 20
- Pyruvate metabolism: 18, 27
- Peptide metabolism: 18, 7
- Histidine metabolism: 17, 20
- Thiamine metabolism: 16, 18
- Biotin metabolism: 15, 8
- NAD metabolism: 15, 15
- Terpenoid backbone biosynthesis: 15, 10
- Pyrimidine catabolism: 14, 12
- Tryptophan metabolism: 13, 21
- Vitamin B2 metabolism: 13, 14
- Butanoate metabolism: 12, 18
- Phenylalanine metabolism: 12, 24
- Glyoxylate and dicarboxylate metabolism: 11, 14
- Glutamate metabolism: 11, 15
- Vitamin B12 metabolism: 11, 8
- Aminosugar metabolism: 11, 13
- CoA synthesis: 11, 14
- Purine synthesis: 11, 11
- Alanine and aspartate metabolism: 11, 28
- Heme synthesis: 10, 13
- Lysine metabolism: 9, 11
- Purine catabolism: 9, 16
- Propanoate metabolism: 9, 17
- Fatty acid oxidation: 9, 12
- Drug metabolism: 8, 10
- Urea cycle: 8, 8
- Fructose and mannose metabolism: 7, 10
- Tyrosine metabolism: 6, 16
- Vitamin B6 metabolism: 6, 7
- Sulfur metabolism: 6, 9
- Nitrogen metabolism: 5, 2
- Unassigned: 5, 11
- Beta-alanine metabolism: 4, 3
- Nucleotide salvage pathway: 4, 5
- Glutathione metabolism: 4, 7
- Tetrahydrobiopterin metabolism: 4, 4
- Cholesterol metabolism: 4, 4
- Galactose metabolism: 4, 11
- Pentose and glucuronate interconversions: 3, 4
- Inositol phosphate metabolism: 3, 1
- ROS detoxification: 3, 14
- Aminobenzoate degradation: 2, 3
- Oxidative phosphorylation: 2, 5
- Nucleotide sugar metabolism: 2, 4
- tRNA Charging: 2, 2
- Lipopolysaccharide biosynthesis: 2, 2
- Ascorbate and aldarate metabolism: 2, 1
- Biosynthesis of siderophore group nonribosomal peptides: 2, 6
- Naphthalene degradation: 2, 3
- Benzoate degradation: 1, 1
- Carbon fixation pathways in prokaryotes: 1, 1
- Phosphonate and phosphinate metabolism: 1, 1
- Miscellaneous: 1, 2
- Selenoamino acid metabolism: 1, 1
- Squalene and cholesterol synthesis: 1, 1
- Aminophosphonate metabolism: 1, 1
- Lipoate metabolism: 1, 1
- Plant polysaccharide degradation: 1, 1
- Zeatin biosynthesis: 1, 1
- Others: 1, 1